One subsystem of v4.1.2 (Halion1/dFBA-Y.lipo), a genome-scale metabolic model of Yarrowia lipolytica: 3 reactions and 3 genes.

- 2-oxobutanoate + H+ + pyruvate -> (S)-2-acetyl-2-hydroxybutanoate + CO2 in the mitochondrion. 2-aceto-2-hydroxybutanoate synthase (EC 2.2.1.6), encoded by YALI0C00253g or (YALI0C09636g and YALI0C00253g). PMID 8972574. Reaction included due to orthology and bidirectional BLAST with S. cerevisiae gene, added by getModelFromHomology, manual curated grRules
- (2R,3S)-3-isopropylmalate + NAD -> (2S)-2-isopropyl-3-oxosuccinate + H+ + NADH in the cytoplasm. 3-isopropylmalate dehydrogenase (EC 1.1.1.85), encoded by YALI0C00407g. PMID 6297759. Identified by MENECO to produce biomass components
- H+ + 2 pyruvate -> 2-acetyllactic acid + CO2 in the mitochondrion. acetolactate synthase (EC 2.2.1.6), encoded by YALI0C00253g or (YALI0C09636g and YALI0C00253g). PMID 8972574. Reaction included due to orthology and bidirectional BLAST with S. cerevisiae gene, added by getModelFromHomology, manual curated grRules

Genes: YALI0C00253g, YALI0C09636g, YALI0C00407g

Subsystem: C5-Branched dibasic acid metabolism